# Cardiolipin Biosynthesis CL(20:5(5Z,8Z,11Z,14Z,17Z)/16:1(9Z)/22:5(7Z,10Z,13Z,16Z,19Z)/18:4(6Z,9Z,12Z,15Z)) (SMP0236725)

Organism: Homo sapiens
Category: Metabolite Pathway / Metabolic

## Description
Cardiolipin (CL) is an important component of the inner mitochondrial membrane where it constitutes about 20% of the total lipid composition. It is essential for the optimal function of numerous enzymes that are involved in mitochondrial energy metabolism (Wikipedia). Cardiolipin biosynthesis occurs mainly in the mitochondria, but there also exists an alternative synthesis route for CDP-diacylglycerol that takes place in the endoplasmic reticulum. This second route may supplement this pathway. All membrane-localized enzymes are coloured dark green in the image. First, dihydroxyacetone phosphate (or glycerone phosphate) from glycolysis is used by the cytosolic enzyme glycerol-3-phosphate dehydrogenase [NAD(+)] to synthesize sn-glycerol 3-phosphate. Second, the mitochondrial outer membrane enzyme glycerol-3-phosphate acyltransferase esterifies an acyl-group to the sn-1 position of sn-glycerol 3-phosphate to form 1-acyl-sn-glycerol 3-phosphate (lysophosphatidic acid or LPA). Third, the enzyme 1-acyl-sn-glycerol-3-phosphate acyltransferase converts LPA into phosphatidic acid (PA or 1,2-diacyl-sn-glycerol 3-phosphate) by esterifying an acyl-group to the sn-2 position of the glycerol backbone. PA is then transferred to the inner mitochondrial membrane to continue cardiolipin synthesis. Fourth, magnesium-dependent phosphatidate cytidylyltransferase catalyzes the conversion of PA into CDP-diacylglycerol. Fifth, CDP-diacylglycerol--glycerol-3-phosphate 3-phosphatidyltransferase synthesizes phosphatidylglycerophosphate (PGP). Sixth, phosphatidylglycerophosphatase and protein-tyrosine phosphatase dephosphorylates PGP to form phosphatidylglycerol (PG). Last, cardiolipin synthase catalyzes the synthesis of cardiolipin by transferring a phosphatidyl group from a second CDP-diacylglycerol to PG. It requires a divalent metal cation cofactor.

## Proteins
Glycerol-3-phosphate dehydrogenase [NAD(+)], cytoplasmic (GPD1, P21695); 1-Acyl-sn-glycerol-3-phosphate acyltransferase epsilon (AGPAT5, Q9NUQ2); Phosphatidate cytidylyltransferase 2 (CDS2, O95674); CDP-diacylglycerol--glycerol-3-phosphate 3-phosphatidyltransferase, mitochondrial (PGS1, Q32NB8); Phosphatidylglycerophosphatase and protein-tyrosine phosphatase 1 (PTPMT1, Q8WUK0); Cardiolipin synthase (CRLS1, Q9UJA2); Glycerol-3-phosphate acyltransferase

## Genes in the diagram
GPAM

## Metabolites
Coenzyme A; Cytidine monophosphate; Cytidine triphosphate; Dihydroxyacetone phosphate; Eicosapentaenoyl-CoA; Glycerol 3-phosphate; Hydrogen Ion; LysoPA(20:5(5Z,8Z,11Z,14Z,17Z)/0:0); NAD; NADH; PA(20:5(5Z,8Z,11Z,14Z,17Z)/16:1(9Z)); Palmitoleyl-CoA; PG(16:0/16:0); Phosphate; Pyrophosphate; Water

## Reactions among these elements
1. Dihydroxyacetone phosphate + NADH => Glycerol 3-phosphate + NAD; catalyst: Glycerol-3-phosphate dehydrogenase [NAD(+)], cytoplasmic (GPD1)
2. Eicosapentaenoyl-CoA + Glycerol 3-phosphate => Coenzyme A + LysoPA(20:5(5Z,8Z,11Z,14Z,17Z)/0:0); catalyst: Glycerol-3-phosphate acyltransferase (GPAM)

## References
PMID 16678169, PMID 21173190, PMID 22409430, PMID 18238778, PMID 24549054, PMID 7772607, PMID 14702039, PMID 17974005